A KEGG organism pathway
Organism: Lactococcus lactis subsp. cremoris NZ9000 (Prokaryotes > Bacteria > Bacilli > Lactococcus)
Projected from a reference pathway through KEGG orthologs, so not all of it need apply to this organism.

[Reaction sequence 1 (genes listed for only part of it)]
(1) L-Aspartate => 4-Phospho-L-aspartate. ATP + L-Aspartate <=> ADP + 4-Phospho-L-aspartate (R00480, EC 2.7.2.4). Catalysed by aspartate kinase: LLNZ_09370.
(2) 4-Phospho-L-aspartate => L-Aspartate 4-semialdehyde. L-Aspartate 4-semialdehyde + Orthophosphate + NADP+ <=> 4-Phospho-L-aspartate + NADPH + H+ (R02291, EC 1.2.1.11). Catalysed by aspartate-semialdehyde dehydrogenase: LLNZ_04480.
(3) L-Aspartate 4-semialdehyde => (2S,4S)-4-Hydroxy-2,3,4,5-tetrahydrodipicolinate. L-Aspartate 4-semialdehyde + Pyruvate <=> (2S,4S)-4-Hydroxy-2,3,4,5-tetrahydrodipicolinate + H2O (R10147, EC 4.3.3.7). Catalysed by 4-hydroxy-tetrahydrodipicolinate synthase: LLNZ_04500.
(4) (2S,4S)-4-Hydroxy-2,3,4,5-tetrahydrodipicolinate => 2,3,4,5-Tetrahydrodipicolinate. 2,3,4,5-Tetrahydrodipicolinate + NAD+ + H2O <=> (2S,4S)-4-Hydroxy-2,3,4,5-tetrahydrodipicolinate + NADH + H+ (R04198, EC 1.17.1.8). Catalysed by 4-hydroxy-tetrahydrodipicolinate reductase: LLNZ_04835. Alternatively: 2,3,4,5-Tetrahydrodipicolinate + NADP+ + H2O <=> (2S,4S)-4-Hydroxy-2,3,4,5-tetrahydrodipicolinate + NADPH + H+ (R04199, EC 1.17.1.8). Catalysed by 4-hydroxy-tetrahydrodipicolinate reductase: LLNZ_04835.
(5) 2,3,4,5-Tetrahydrodipicolinate => N-Acetyl-L-2-amino-6-oxopimelate. Reaction R04364. No gene is listed for this step.
(6) N-Acetyl-L-2-amino-6-oxopimelate => N6-Acetyl-LL-2,6-diaminoheptanedioate. N6-Acetyl-LL-2,6-diaminoheptanedioate + 2-Oxoglutarate <=> N-Acetyl-L-2-amino-6-oxopimelate + L-Glutamate (R04467, EC 2.6.1.-). Catalysed by aminotransferase: LLNZ_00330.
(7) N6-Acetyl-LL-2,6-diaminoheptanedioate <=> LL-2,6-Diaminoheptanedioate. N6-Acetyl-LL-2,6-diaminoheptanedioate + H2O <=> Acetate + LL-2,6-Diaminoheptanedioate (R02733, EC 3.5.1.47). Catalysed by N-acetyldiaminopimelate deacetylase: LLNZ_01535.
(8) LL-2,6-Diaminoheptanedioate <=> meso-2,6-Diaminoheptanedioate. Reaction R02735. No gene is listed for this step.
(9) meso-2,6-Diaminoheptanedioate => L-Lysine. meso-2,6-Diaminoheptanedioate <=> L-Lysine + CO2 (R00451, EC 4.1.1.20). Catalysed by diaminopimelate decarboxylase: LLNZ_06100.

[Reaction sequence 2 (genes listed for only part of it)]
(1) L-Aspartate => 4-Phospho-L-aspartate. Reaction R00480 (LLNZ_09370), as in step 1 of reaction sequence 1.
(2) 4-Phospho-L-aspartate => L-Aspartate 4-semialdehyde. Reaction R02291 (LLNZ_04480), as in step 2 of reaction sequence 1.
(3) L-Aspartate 4-semialdehyde => (2S,4S)-4-Hydroxy-2,3,4,5-tetrahydrodipicolinate. Reaction R10147 (LLNZ_04500), as in step 3 of reaction sequence 1.
(4) (2S,4S)-4-Hydroxy-2,3,4,5-tetrahydrodipicolinate => 2,3,4,5-Tetrahydrodipicolinate. Reaction R04198 (LLNZ_04835), as in step 4 of reaction sequence 1. Alternatively: Reaction R04199 (LLNZ_04835), as in step 4 of reaction sequence 1.
(5) 2,3,4,5-Tetrahydrodipicolinate => N-Succinyl-2-L-amino-6-oxoheptanedioate. Succinyl-CoA + 2,3,4,5-Tetrahydrodipicolinate + H2O <=> CoA + N-Succinyl-2-L-amino-6-oxoheptanedioate (R04365, EC 2.3.1.117). Catalysed by 2,3,4,5-tetrahydropyridine-2,6-dicarboxylate N-succinyltransferase: LLNZ_01530.
(6) N-Succinyl-2-L-amino-6-oxoheptanedioate <=> N-Succinyl-LL-2,6-diaminoheptanedioate. N-Succinyl-LL-2,6-diaminoheptanedioate + 2-Oxoglutarate <=> N-Succinyl-2-L-amino-6-oxoheptanedioate + L-Glutamate (R04475, EC 2.6.1.17). Catalysed by acetylornithine/N-succinyldiaminopimelate aminotransferase: argD (LLNZ_09070).
(7) N-Succinyl-LL-2,6-diaminoheptanedioate => LL-2,6-Diaminoheptanedioate. Reaction R02734. No gene is listed for this step.
(8) LL-2,6-Diaminoheptanedioate <=> meso-2,6-Diaminoheptanedioate. Reaction R02735. No gene is listed for this step.
(9) meso-2,6-Diaminoheptanedioate => L-Lysine. Reaction R00451 (LLNZ_06100), as in step 9 of reaction sequence 1.

[Further reactions]
- UDP-N-acetylmuramoyl-L-alanyl-gamma-D-glutamyl-meso-2,6-diaminopimelate => UDP-N-acetylmuramoyl-L-alanyl-D-glutamyl-6-carboxy-L-lysyl-D-alanyl-D-alanine. ATP + UDP-N-acetylmuramoyl-L-alanyl-gamma-D-glutamyl-meso-2,6-diaminopimelate + D-Alanyl-D-alanine <=> ADP + Orthophosphate + UDP-N-acetylmuramoyl-L-alanyl-D-glutamyl-6-carboxy-L-lysyl-D-alanyl-D-alanine (R04617, EC 6.3.2.10). Catalysed by UDP-N-acetylmuramoyl-tripeptide--D-alanyl-D-alanine ligase: LLNZ_01890.
- L-Homoserine <=> L-Aspartate 4-semialdehyde. L-Homoserine + NAD+ <=> L-Aspartate 4-semialdehyde + NADH + H+ (R01773, EC 1.1.1.3). Catalysed by homoserine dehydrogenase: LLNZ_06890.
- L-Homoserine <=> L-Aspartate 4-semialdehyde. L-Homoserine + NADP+ <=> L-Aspartate 4-semialdehyde + NADPH + H+ (R01775, EC 1.1.1.3). Catalysed by homoserine dehydrogenase: LLNZ_06890.

This pathway is Lysine biosynthesis - Lactococcus lactis subsp. cremoris NZ9000.
KEGG pathway lln00300
Class: Metabolism > Amino acid metabolism
